One subsystem of AGORA2 Escherichia coli EC1845, a genome-scale metabolic model of Escherichia coli EC1845, version 2.01: 5 reactions and 3 genes.

reaction | equation | compartment | EC | gene rule | PMID
GD1b synthase | CMP-N-acetyl-beta-neuraminate(2-) + ganglioside GM1 <-> CMP + GD1b + H+ | cytosol | - | WP_000347215.1 or ECEC1845_RS22800 | -
GD2 synthase | N-Acetyl-D-galactosaminyl-1,4-beta-N-acetylneuraminyl-2,3-alpha-D- galactosyl-1,4-beta-D-glucosylceramide + CMP-N-acetyl-beta-neuraminate(2-) <-> CMP + GD2 + H+ | cytosol | - | WP_000347215.1 or ECEC1845_RS22800 | -
GQ1 synthase | CMP-N-acetyl-beta-neuraminate(2-) + GT1a <-> CMP + GQ1 + H+ | cytosol | - | WP_000347215.1 or ECEC1845_RS22800 | -
GT1b synthase | CMP-N-acetyl-beta-neuraminate(2-) + N-acetylneuraminosyl-D-galactosyl-N-acetyl-D-galactosaminyl-(N-acetylneuraminosyl)-D-galactosyl-D-glucosylceramide dianion <-> CMP + GT1b + H+ | cytosol | - | WP_000347215.1 or ECEC1845_RS22800 | -
Sialidase, Cytosol (Neu2) | GT1b + H2O -> N-acetylneuraminate + GD1b | cytosol | - | WP_000871478.1 | -

Subsystem: O-glycan degradation